Fatty acid biosynthesis in Streptomyces coelicolor A3(2) (part 2 of 2)
Subsystem of model (kaist-sbml/gem), a genome-scale metabolic model of Streptomyces coelicolor A3(2). It holds 219 reactions and 48 genes.

reaction | equation | compartment | EC | gene rule | PMID
3OARai130: 3-oxoacyl-[acyl-carrier-protein] reductase (ante-iso-C13:0) | NADPH + H+ + 3-Oxoante-isotridecanoyl-[acyl-carrier protein] <-> NADP+ + (R)-3-Hydroxyante-isotridecanoyl-[acyl-carrier protein] | cytoplasm | - | SCO1815 or SCO1345 or SCO1346 or SCO4501 or SCO1831 or SCO4681 or SCO0330 | -
3HADai130: 3-hydroxyacyl-[acyl-carrier-protein] dehydratase (ante-iso-C13:0) | (R)-3-Hydroxyante-isotridecanoyl-[acyl-carrier protein] -> H2O + trans-ante-isotridec-2-enoyl-[acyl-carrier protein] | cytoplasm | - | - | -
EARai130x: enoyl-[acyl-carrier-protein] reductase (NADH) (ante-iso-C13:0) | H+ + NADH + trans-ante-isotridec-2-enoyl-[acyl-carrier protein] -> Ante-isotridecanoyl-ACP (ante-iso-C13:0ACP) + NAD+ | cytoplasm | - | SCO1814 | -
3OASai150: 3-oxoacyl-[acyl-carrier-protein] synthase (ante-iso-C15:0) | Ante-isotridecanoyl-ACP (ante-iso-C13:0ACP) + H+ + Malonyl-[acyl-carrier protein] -> 3-Oxoante-isopentadecanoyl-[acyl-carrier protein] + acyl carrier protein + CO2 | cytoplasm | - | SCO0548 or (SCO2390 or SCO1266) | -
3OARai150: 3-oxoacyl-[acyl-carrier-protein] reductase (ante-iso-C15:0) | NADPH + 3-Oxoante-isopentadecanoyl-[acyl-carrier protein] + H+ <-> NADP+ + (R)-3-Hydroxyante-isopentadecanoyl-[acyl-carrier protein] | cytoplasm | - | SCO1815 or SCO1345 or SCO1346 or SCO4501 or SCO1831 or SCO4681 or SCO0330 | -
3HADai150: 3-hydroxyacyl-[acyl-carrier-protein] dehydratase (ante-iso-C15:0) | (R)-3-Hydroxyante-isopentadecanoyl-[acyl-carrier protein] -> H2O + trans-ante-isopentadec-2-enoyl-[acyl-carrier protein] | cytoplasm | - | - | -
EARai150x: enoyl-[acyl-carrier-protein] reductase (NADH) (ante-iso-C15:0) | NADH + trans-ante-isopentadec-2-enoyl-[acyl-carrier protein] + H+ -> NAD+ + Ante-isopentadecanoyl-ACP (ante-iso-C15:0ACP) | cytoplasm | - | SCO1814 | -
3OASai170: 3-oxoacyl-[acyl-carrier-protein] synthase (ante-iso-C17:0) | H+ + Ante-isopentadecanoyl-ACP (ante-iso-C15:0ACP) + Malonyl-[acyl-carrier protein] -> 3-Oxoante-isoheptadecanoyl-[acyl-carrier protein] + acyl carrier protein + CO2 | cytoplasm | - | SCO0548 or (SCO2390 or SCO1266) | -
3OARai170: 3-oxoacyl-[acyl-carrier-protein] reductase (ante-iso-C17:0) | NADPH + 3-Oxoante-isoheptadecanoyl-[acyl-carrier protein] + H+ <-> NADP+ + (R)-3-Hydroxyante-isoheptadecanoyl-[acyl-carrier protein] | cytoplasm | - | SCO1815 or SCO1345 or SCO1346 or SCO4501 or SCO1831 or SCO4681 or SCO0330 | -
3HADai170: 3-hydroxyacyl-[acyl-carrier-protein] dehydratase (ante-iso-C17:0) | (R)-3-Hydroxyante-isoheptadecanoyl-[acyl-carrier protein] -> H2O + trans-ante-isoheptadec-2-enoyl-[acyl-carrier protein] | cytoplasm | - | - | -
EARai170x: enoyl-[acyl-carrier-protein] reductase (NADH) (ante-iso-C17:0) | trans-ante-isoheptadec-2-enoyl-[acyl-carrier protein] + NADH + H+ -> NAD+ + Ante-isoheptadecanoyl-ACP (ante-iso-C17:0ACP) | cytoplasm | - | SCO1814 | -
EARai170y: enoyl-[acyl-carrier-protein] reductase (NADPH) (ante-iso-C17:0) | NADPH + H+ + trans-ante-isoheptadec-2-enoyl-[acyl-carrier protein] -> NADP+ + Ante-isoheptadecanoyl-ACP (ante-iso-C17:0ACP) | cytoplasm | - | SCO1814 | -
EARai150y: enoyl-[acyl-carrier-protein] reductase (NADPH) (ante-iso-C15:0) | NADPH + H+ + trans-ante-isopentadec-2-enoyl-[acyl-carrier protein] -> Ante-isopentadecanoyl-ACP (ante-iso-C15:0ACP) + NADP+ | cytoplasm | - | SCO1814 | -
EARai130y: enoyl-[acyl-carrier-protein] reductase (NADPH) (ante-iso-C13:0) | NADPH + trans-ante-isotridec-2-enoyl-[acyl-carrier protein] + H+ -> Ante-isotridecanoyl-ACP (ante-iso-C13:0ACP) + NADP+ | cytoplasm | - | SCO1814 | -
EARai110y: enoyl-[acyl-carrier-protein] reductase (NADPH) (ante-iso-C11:0) | NADPH + trans-ante-isoundec-2-enoyl-[acyl-carrier protein] + H+ -> Ante-isoundecanoyl-ACP (ante-iso-C11:0ACP) + NADP+ | cytoplasm | - | SCO1814 | -
3OASai70: 3-oxoacyl-[acyl-carrier-protein] synthase (ante-iso-C7:0) | Malonyl-[acyl-carrier protein] + Ante-isovaleryl-ACP (ante-iso-C5:0ACP) + H+ -> acyl carrier protein + 3-Oxoante-isoheptanoyl-[acyl-carrier protein] + CO2 | cytoplasm | - | SCO0548 or (SCO2390 or SCO1266) | -
3OARai70: 3-oxoacyl-[acyl-carrier-protein] reductase (ante-iso-C7:0) | NADPH + H+ + 3-Oxoante-isoheptanoyl-[acyl-carrier protein] <-> NADP+ + (R)-3-Hydroxyante-isoheptanoyl-[acyl-carrier protein] | cytoplasm | - | SCO1815 or SCO1345 or SCO1346 or SCO4501 or SCO1831 or SCO4681 or SCO0330 | -
3HADai70: 3-hydroxyacyl-[acyl-carrier-protein] dehydratase (ante-iso-C7:0) | (R)-3-Hydroxyante-isoheptanoyl-[acyl-carrier protein] -> trans-ante-isohep-2-enoyl-[acyl-carrier protein] + H2O | cytoplasm | - | - | -
EARai70x: enoyl-[acyl-carrier-protein] reductase (NADH) (ante-iso-C7:0) | trans-ante-isohep-2-enoyl-[acyl-carrier protein] + NADH + H+ -> NAD+ + Ante-isoheptanoyl-ACP (ante-iso-C7:0ACP) | cytoplasm | - | SCO1814 | -
3OASai90: 3-oxoacyl-[acyl-carrier-protein] synthase (ante-iso-C9:0) | Malonyl-[acyl-carrier protein] + Ante-isoheptanoyl-ACP (ante-iso-C7:0ACP) + H+ -> 3-Oxoante-isononanoyl-[acyl-carrier protein] + acyl carrier protein + CO2 | cytoplasm | - | SCO0548 or (SCO2390 or SCO1266) | -
3OARai90: 3-oxoacyl-[acyl-carrier-protein] reductase (ante-iso-C9:0) | NADPH + 3-Oxoante-isononanoyl-[acyl-carrier protein] + H+ <-> (R)-3-Hydroxyante-isononanoyl-[acyl-carrier protein] + NADP+ | cytoplasm | - | SCO1815 or SCO1345 or SCO1346 or SCO4501 or SCO1831 or SCO4681 or SCO0330 | -
3HADai90: 3-hydroxyacyl-[acyl-carrier-protein] dehydratase (ante-iso-C9:0) | (R)-3-Hydroxyante-isononanoyl-[acyl-carrier protein] -> H2O + trans-ante-isonon-2-enoyl-[acyl-carrier protein] | cytoplasm | - | - | -
EARai90x: enoyl-[acyl-carrier-protein] reductase (NADH) (ante-iso-C9:0) | trans-ante-isonon-2-enoyl-[acyl-carrier protein] + NADH + H+ -> NAD+ + Ante-isononanoyl-ACP (ante-iso-C9:0ACP) | cytoplasm | - | SCO1814 | -
EARai90y: enoyl-[acyl-carrier-protein] reductase (NADPH) (ante-iso-C9:0) | NADPH + H+ + trans-ante-isonon-2-enoyl-[acyl-carrier protein] -> NADP+ + Ante-isononanoyl-ACP (ante-iso-C9:0ACP) | cytoplasm | - | SCO1814 | -
EARai70y: enoyl-[acyl-carrier-protein] reductase (NADPH) (ante-iso-C7:0) | NADPH + H+ + trans-ante-isohep-2-enoyl-[acyl-carrier protein] -> NADP+ + Ante-isoheptanoyl-ACP (ante-iso-C7:0ACP) | cytoplasm | - | SCO1814 | -
3OASi100: 3-oxoacyl-[acyl-carrier-protein] synthase (iso-C10:0) | Malonyl-[acyl-carrier protein] + Isooctanoyl-ACP (iso-C8:0ACP) + H+ -> 3-Oxoisodecanoyl-[acyl-carrier protein] + acyl carrier protein + CO2 | cytoplasm | - | SCO0548 or (SCO2390 or SCO1266) | -
3OARi100: 3-oxoacyl-[acyl-carrier-protein] reductase (iso-C10:0) | 3-Oxoisodecanoyl-[acyl-carrier protein] + NADPH + H+ <-> (R)-3-Hydroxyisodecanoyl-[acyl-carrier protein] + NADP+ | cytoplasm | - | SCO1815 or SCO1345 or SCO1346 or SCO4501 or SCO1831 or SCO4681 or SCO0330 | -
3HADi100: 3-hydroxyacyl-[acyl-carrier-protein] dehydratase (iso-C10:0) | (R)-3-Hydroxyisodecanoyl-[acyl-carrier protein] -> trans-isodec-2-enoyl-[acyl-carrier protein] + H2O | cytoplasm | - | - | -
EARi100x: enoyl-[acyl-carrier-protein] reductase (NADH) (iso-C10:0) | H+ + NADH + trans-isodec-2-enoyl-[acyl-carrier protein] -> NAD+ + Isodecanoyl-ACP (iso-C10:0ACP) | cytoplasm | - | SCO1814 | -
3OASi120: 3-oxoacyl-[acyl-carrier-protein] synthase (iso-C12:0) | Malonyl-[acyl-carrier protein] + H+ + Isodecanoyl-ACP (iso-C10:0ACP) -> 3-Oxoisododecanoyl-[acyl-carrier protein] + acyl carrier protein + CO2 | cytoplasm | - | SCO0548 or (SCO2390 or SCO1266) | -
3OARi120: 3-oxoacyl-[acyl-carrier-protein] reductase (iso-C12:0) | NADPH + H+ + 3-Oxoisododecanoyl-[acyl-carrier protein] <-> (R)-3-Hydroxyisododecanoyl-[acyl-carrier protein] + NADP+ | cytoplasm | - | SCO1815 or SCO1345 or SCO1346 or SCO4501 or SCO1831 or SCO4681 or SCO0330 | -
3HADi120: 3-hydroxyacyl-[acyl-carrier-protein] dehydratase (iso-C12:0) | (R)-3-Hydroxyisododecanoyl-[acyl-carrier protein] -> trans-isododec-2-enoyl-[acyl-carrier protein] + H2O | cytoplasm | - | - | -
EARi120x: enoyl-[acyl-carrier-protein] reductase (NADH) (iso-C12:0) | H+ + NADH + trans-isododec-2-enoyl-[acyl-carrier protein] -> NAD+ + Isododecanoyl-ACP (iso-C12:0ACP) | cytoplasm | - | SCO1814 | -
3OASi140: 3-oxoacyl-[acyl-carrier-protein] synthase (iso-C14:0) | Malonyl-[acyl-carrier protein] + Isododecanoyl-ACP (iso-C12:0ACP) + H+ -> acyl carrier protein + 3-Oxoisotetradecanoyl-[acyl-carrier protein] + CO2 | cytoplasm | - | SCO0548 or (SCO2390 or SCO1266) | -
3OARi140: 3-oxoacyl-[acyl-carrier-protein] reductase (iso-C14:0) | NADPH + H+ + 3-Oxoisotetradecanoyl-[acyl-carrier protein] <-> NADP+ + (R)-3-Hydroxyisotetradecanoyl-[acyl-carrier protein] | cytoplasm | - | SCO1815 or SCO1345 or SCO1346 or SCO4501 or SCO1831 or SCO4681 or SCO0330 | -
3HADi140: 3-hydroxyacyl-[acyl-carrier-protein] dehydratase (iso-C14:0) | (R)-3-Hydroxyisotetradecanoyl-[acyl-carrier protein] -> trans-isoetradec-2-enoyl-[acyl-carrier protein] + H2O | cytoplasm | - | - | -
EARi140x: enoyl-[acyl-carrier-protein] reductase (NADH) (iso-C14:0) | trans-isoetradec-2-enoyl-[acyl-carrier protein] + NADH + H+ -> NAD+ + Isomyristoyl-ACP (iso-C14:0ACP) | cytoplasm | - | SCO1814 | -
3OASi160: 3-oxoacyl-[acyl-carrier-protein] synthase (iso-C16:0) | H+ + Isomyristoyl-ACP (iso-C14:0ACP) + Malonyl-[acyl-carrier protein] -> 3-Oxoisohexadecanoyl-[acyl-carrier protein] + acyl carrier protein + CO2 | cytoplasm | - | SCO0548 or (SCO2390 or SCO1266) | -
3OARi160: 3-oxoacyl-[acyl-carrier-protein] reductase (iso-C16:0) | 3-Oxoisohexadecanoyl-[acyl-carrier protein] + H+ + NADPH <-> R-3-hydroxyisopalmitoyl-[acyl-carrier protein] + NADP+ | cytoplasm | - | SCO1815 or SCO1345 or SCO1346 or SCO4501 or SCO1831 or SCO4681 or SCO0330 | -
3HADi160: 3-hydroxyacyl-[acyl-carrier-protein] dehydratase (iso-C16:0) | R-3-hydroxyisopalmitoyl-[acyl-carrier protein] -> H2O + trans-isohexadec-2-enoyl-[acyl-carrier protein] | cytoplasm | - | - | -
EARi160x: enoyl-[acyl-carrier-protein] reductase (NADH) (iso-C16:0) | H+ + NADH + trans-isohexadec-2-enoyl-[acyl-carrier protein] -> NAD+ + Isopalmitoyl-ACP (iso-C16:0ACP) | cytoplasm | - | SCO1814 | -
3OASi180: 3-oxoacyl-[acyl-carrier-protein] synthase (iso-C18:0) | Isopalmitoyl-ACP (iso-C16:0ACP) + H+ + Malonyl-[acyl-carrier protein] -> CO2 + acyl carrier protein + 3-Oxoisooctadecanoyl-[acyl-carrier protein] | cytoplasm | - | SCO0548 or (SCO2390 or SCO1266) | -
3OARi180: 3-oxoacyl-[acyl-carrier-protein] reductase (iso-C18:0) | NADPH + 3-Oxoisooctadecanoyl-[acyl-carrier protein] + H+ <-> (R)-3-Hydroxyisooctadecanoyl-[acyl-carrier protein] + NADP+ | cytoplasm | - | SCO1815 or SCO1345 or SCO1346 or SCO4501 or SCO1831 or SCO4681 or SCO0330 | -
3HADi180: 3-hydroxyacyl-[acyl-carrier-protein] dehydratase (iso-C18:0) | (R)-3-Hydroxyisooctadecanoyl-[acyl-carrier protein] -> trans-isooctadec-2-enoyl-[acyl-carrier protein] + H2O | cytoplasm | - | - | -
EARi180x: enoyl-[acyl-carrier-protein] reductase (NADH) (iso-C18:0) | H+ + NADH + trans-isooctadec-2-enoyl-[acyl-carrier protein] -> NAD+ + Isooctadecanoyl-ACP (iso-C18:0ACP) | cytoplasm | - | SCO1814 | -
EARi180y: enoyl-[acyl-carrier-protein] reductase (NADPH) (iso-C18:0) | trans-isooctadec-2-enoyl-[acyl-carrier protein] + H+ + NADPH -> Isooctadecanoyl-ACP (iso-C18:0ACP) + NADP+ | cytoplasm | - | SCO1814 | -
EARi160y: enoyl-[acyl-carrier-protein] reductase (NADPH) (iso-C16:0) | trans-isohexadec-2-enoyl-[acyl-carrier protein] + NADPH + H+ -> Isopalmitoyl-ACP (iso-C16:0ACP) + NADP+ | cytoplasm | - | SCO1814 | -
EARi140y: enoyl-[acyl-carrier-protein] reductase (NADPH) (iso-C14:0) | trans-isoetradec-2-enoyl-[acyl-carrier protein] + NADPH + H+ -> NADP+ + Isomyristoyl-ACP (iso-C14:0ACP) | cytoplasm | - | SCO1814 | -
EARi120y: enoyl-[acyl-carrier-protein] reductase (NADPH) (iso-C12:0) | NADPH + trans-isododec-2-enoyl-[acyl-carrier protein] + H+ -> Isododecanoyl-ACP (iso-C12:0ACP) + NADP+ | cytoplasm | - | SCO1814 | -
EARi100y: enoyl-[acyl-carrier-protein] reductase (NADPH) (iso-C10:0) | trans-isodec-2-enoyl-[acyl-carrier protein] + NADPH + H+ -> Isodecanoyl-ACP (iso-C10:0ACP) + NADP+ | cytoplasm | - | SCO1814 | -
3OASi110: 3-oxoacyl-[acyl-carrier-protein] synthase (iso-C11:0) | Malonyl-[acyl-carrier protein] + Isononanoyl-ACP (iso-C9:0ACP) + H+ -> acyl carrier protein + 3-Oxoisoundecanoyl-[acyl-carrier protein] + CO2 | cytoplasm | - | SCO0548 or (SCO2390 or SCO1266) | -
3OARi110: 3-oxoacyl-[acyl-carrier-protein] reductase (iso-C11:0) | NADPH + H+ + 3-Oxoisoundecanoyl-[acyl-carrier protein] <-> NADP+ + (R)-3-Hydroxyisoundecanoyl-[acyl-carrier protein] | cytoplasm | - | SCO1815 or SCO1345 or SCO1346 or SCO4501 or SCO1831 or SCO4681 or SCO0330 | -
3HADi110: 3-hydroxyacyl-[acyl-carrier-protein] dehydratase (iso-C11:0) | (R)-3-Hydroxyisoundecanoyl-[acyl-carrier protein] -> trans-isoundec-2-enoyl-[acyl-carrier protein] + H2O | cytoplasm | - | - | -
EARi110x: enoyl-[acyl-carrier-protein] reductase (NADH) (iso-C11:0) | H+ + NADH + trans-isoundec-2-enoyl-[acyl-carrier protein] -> Isoundecanoyl-ACP (iso-C11:0ACP) + NAD+ | cytoplasm | - | SCO1814 | -
3OASi130: 3-oxoacyl-[acyl-carrier-protein] synthase (iso-C13:0) | Malonyl-[acyl-carrier protein] + H+ + Isoundecanoyl-ACP (iso-C11:0ACP) -> 3-Oxoisotridecanoyl-[acyl-carrier protein] + acyl carrier protein + CO2 | cytoplasm | - | SCO0548 or (SCO2390 or SCO1266) | -
3OARi130: 3-oxoacyl-[acyl-carrier-protein] reductase (iso-C13:0) | 3-Oxoisotridecanoyl-[acyl-carrier protein] + H+ + NADPH <-> (R)-3-Hydroxyisotridecanoyl-[acyl-carrier protein] + NADP+ | cytoplasm | - | SCO1815 or SCO1345 or SCO1346 or SCO4501 or SCO1831 or SCO4681 or SCO0330 | -
3HADi130: 3-hydroxyacyl-[acyl-carrier-protein] dehydratase (iso-C13:0) | (R)-3-Hydroxyisotridecanoyl-[acyl-carrier protein] -> H2O + trans-isotridec-2-enoyl-[acyl-carrier protein] | cytoplasm | - | - | -
EARi130x: enoyl-[acyl-carrier-protein] reductase (NADH) (iso-C13:0) | H+ + NADH + trans-isotridec-2-enoyl-[acyl-carrier protein] -> NAD+ + Isotridecanoyl-ACP (iso-C13:0ACP) | cytoplasm | - | SCO1814 | -
3OASi150: 3-oxoacyl-[acyl-carrier-protein] synthase (iso-C15:0) | Malonyl-[acyl-carrier protein] + Isotridecanoyl-ACP (iso-C13:0ACP) + H+ -> 3-Oxoisopentadecanoyl-[acyl-carrier protein] + acyl carrier protein + CO2 | cytoplasm | - | SCO0548 or (SCO2390 or SCO1266) | -
3OARi150: 3-oxoacyl-[acyl-carrier-protein] reductase (iso-C15:0) | 3-Oxoisopentadecanoyl-[acyl-carrier protein] + NADPH + H+ <-> NADP+ + (R)-3-Hydroxyisopentadecanoyl-[acyl-carrier protein] | cytoplasm | - | SCO1815 or SCO1345 or SCO1346 or SCO4501 or SCO1831 or SCO4681 or SCO0330 | -
3HADi150: 3-hydroxyacyl-[acyl-carrier-protein] dehydratase (iso-C15:0) | (R)-3-Hydroxyisopentadecanoyl-[acyl-carrier protein] -> trans-isopentadec-2-enoyl-[acyl-carrier protein] + H2O | cytoplasm | - | - | -
EARi150x: enoyl-[acyl-carrier-protein] reductase (NADH) (iso-C15:0) | H+ + NADH + trans-isopentadec-2-enoyl-[acyl-carrier protein] -> NAD+ + Isopentadecanoyl-ACP (iso-C15:0ACP) | cytoplasm | - | SCO1814 | -
3OASi170: 3-oxoacyl-[acyl-carrier-protein] synthase (iso-C17:0) | Malonyl-[acyl-carrier protein] + Isopentadecanoyl-ACP (iso-C15:0ACP) + H+ -> acyl carrier protein + 3-Oxoisoheptadecanoyl-[acyl-carrier protein] + CO2 | cytoplasm | - | SCO0548 or (SCO2390 or SCO1266) | -
3OARi170: 3-oxoacyl-[acyl-carrier-protein] reductase (iso-C17:0) | 3-Oxoisoheptadecanoyl-[acyl-carrier protein] + NADPH + H+ <-> NADP+ + (R)-3-Hydroxyisoheptadecanoyl-[acyl-carrier protein] | cytoplasm | - | SCO1815 or SCO1345 or SCO1346 or SCO4501 or SCO1831 or SCO4681 or SCO0330 | -
3HADi170: 3-hydroxyacyl-[acyl-carrier-protein] dehydratase (iso-C17:0) | (R)-3-Hydroxyisoheptadecanoyl-[acyl-carrier protein] -> trans-isoheptadec-2-enoyl-[acyl-carrier protein] + H2O | cytoplasm | - | - | -
EARi170x: enoyl-[acyl-carrier-protein] reductase (NADH) (iso-C17:0) | trans-isoheptadec-2-enoyl-[acyl-carrier protein] + NADH + H+ -> NAD+ + Isoheptadecanoyl-ACP (iso-C17:0ACP) | cytoplasm | - | SCO1814 | -
EARi170y: enoyl-[acyl-carrier-protein] reductase (NADPH) (iso-C17:0) | NADPH + H+ + trans-isoheptadec-2-enoyl-[acyl-carrier protein] -> Isoheptadecanoyl-ACP (iso-C17:0ACP) + NADP+ | cytoplasm | - | SCO1814 | -
EARi150y: enoyl-[acyl-carrier-protein] reductase (NADPH) (iso-C15:0) | trans-isopentadec-2-enoyl-[acyl-carrier protein] + H+ + NADPH -> NADP+ + Isopentadecanoyl-ACP (iso-C15:0ACP) | cytoplasm | - | SCO1814 | -
EARi130y: enoyl-[acyl-carrier-protein] reductase (NADPH) (iso-C13:0) | NADPH + trans-isotridec-2-enoyl-[acyl-carrier protein] + H+ -> NADP+ + Isotridecanoyl-ACP (iso-C13:0ACP) | cytoplasm | - | SCO1814 | -
EARi110y: enoyl-[acyl-carrier-protein] reductase (NADPH) (iso-C11:0) | NADPH + trans-isoundec-2-enoyl-[acyl-carrier protein] + H+ -> Isoundecanoyl-ACP (iso-C11:0ACP) + NADP+ | cytoplasm | - | SCO1814 | -
3OASi60: 3-oxoacyl-[acyl-carrier-protein] synthase (iso-C6:0) | Isobutyryl-ACP (iso-C4:0ACP) + H+ + Malonyl-[acyl-carrier protein] -> acyl carrier protein + CO2 + 3-Oxoisohexanoyl-[acyl-carrier protein] | cytoplasm | - | SCO0548 or (SCO2390 or SCO1266) | -
3OARi60: 3-oxoacyl-[acyl-carrier-protein] reductase (iso-C6:0) | 3-Oxoisohexanoyl-[acyl-carrier protein] + NADPH + H+ <-> (R)-3-Hydroxyisohexanoyl-[acyl-carrier protein] + NADP+ | cytoplasm | - | SCO1815 or SCO1345 or SCO1346 or SCO4501 or SCO1831 or SCO4681 or SCO0330 | -
3HADi60: 3-hydroxyacyl-[acyl-carrier-protein] dehydratase (iso-C6:0) | (R)-3-Hydroxyisohexanoyl-[acyl-carrier protein] -> trans-isohex-2-enoyl-[acyl-carrier protein] + H2O | cytoplasm | - | - | -
EARi60x: enoyl-[acyl-carrier-protein] reductase (NADH) (iso-C6:0) | H+ + NADH + trans-isohex-2-enoyl-[acyl-carrier protein] -> NAD+ + Isohexanoyl-ACP (iso-C6:0ACP) | cytoplasm | - | SCO1814 | -
3OASi80: 3-oxoacyl-[acyl-carrier-protein] synthase (iso-C8:0) | Malonyl-[acyl-carrier protein] + Isohexanoyl-ACP (iso-C6:0ACP) + H+ -> 3-Oxoisooctanoyl-[acyl-carrier protein] + acyl carrier protein + CO2 | cytoplasm | - | SCO0548 or (SCO2390 or SCO1266) | -
3OARi80: 3-oxoacyl-[acyl-carrier-protein] reductase (iso-C8:0) | NADPH + 3-Oxoisooctanoyl-[acyl-carrier protein] + H+ <-> (R)-3-Hydroxyisooctanoyl-[acyl-carrier protein] + NADP+ | cytoplasm | - | SCO1815 or SCO1345 or SCO1346 or SCO4501 or SCO1831 or SCO4681 or SCO0330 | -
3HADi80: 3-hydroxyacyl-[acyl-carrier-protein] dehydratase (iso-C8:0) | (R)-3-Hydroxyisooctanoyl-[acyl-carrier protein] -> trans-isooct-2-enoyl-[acyl-carrier protein] + H2O | cytoplasm | - | - | -
EARi80x: enoyl-[acyl-carrier-protein] reductase (NADH) (iso-C8:0) | H+ + NADH + trans-isooct-2-enoyl-[acyl-carrier protein] -> NAD+ + Isooctanoyl-ACP (iso-C8:0ACP) | cytoplasm | - | SCO1814 | -
EARi80y: enoyl-[acyl-carrier-protein] reductase (NADPH) (iso-C8:0) | trans-isooct-2-enoyl-[acyl-carrier protein] + NADPH + H+ -> NADP+ + Isooctanoyl-ACP (iso-C8:0ACP) | cytoplasm | - | SCO1814 | -
EARi60y: enoyl-[acyl-carrier-protein] reductase (NADPH) (iso-C6:0) | H+ + NADPH + trans-isohex-2-enoyl-[acyl-carrier protein] -> Isohexanoyl-ACP (iso-C6:0ACP) + NADP+ | cytoplasm | - | SCO1814 | -
3OASi70: 3-oxoacyl-[acyl-carrier-protein] synthase (iso-C7:0) | Isovaleryl-ACP (iso-C5:0ACP) + H+ + Malonyl-[acyl-carrier protein] -> CO2 + acyl carrier protein + 3-Oxoisoheptanoyl-[acyl-carrier protein] | cytoplasm | - | SCO0548 or (SCO2390 or SCO1266) | -
3OARi70: 3-oxoacyl-[acyl-carrier-protein] reductase (iso-C7:0) | NADPH + 3-Oxoisoheptanoyl-[acyl-carrier protein] + H+ <-> (R)-3-Hydroxyisoheptanoyl-[acyl-carrier protein] + NADP+ | cytoplasm | - | SCO1815 or SCO1345 or SCO1346 or SCO4501 or SCO1831 or SCO4681 or SCO0330 | -
3HADi70: 3-hydroxyacyl-[acyl-carrier-protein] dehydratase (iso-C7:0) | (R)-3-Hydroxyisoheptanoyl-[acyl-carrier protein] -> trans-isohep-2-enoyl-[acyl-carrier protein] + H2O | cytoplasm | - | - | -
EARi70x: enoyl-[acyl-carrier-protein] reductase (NADH) (iso-C7:0) | H+ + NADH + trans-isohep-2-enoyl-[acyl-carrier protein] -> NAD+ + Isoheptanoyl-ACP (iso-C7:0ACP) | cytoplasm | - | SCO1814 | -
3OASi90: 3-oxoacyl-[acyl-carrier-protein] synthase (iso-C9:0) | Malonyl-[acyl-carrier protein] + H+ + Isoheptanoyl-ACP (iso-C7:0ACP) -> acyl carrier protein + 3-Oxoisononanoyl-[acyl-carrier protein] + CO2 | cytoplasm | - | SCO0548 or (SCO2390 or SCO1266) | -
3OARi90: 3-oxoacyl-[acyl-carrier-protein] reductase (iso-C9:0) | NADPH + 3-Oxoisononanoyl-[acyl-carrier protein] + H+ <-> (R)-3-Hydroxyisononanoyl-[acyl-carrier protein] + NADP+ | cytoplasm | - | SCO1815 or SCO1345 or SCO1346 or SCO4501 or SCO1831 or SCO4681 or SCO0330 | -
3HADi90: 3-hydroxyacyl-[acyl-carrier-protein] dehydratase (iso-C9:0) | (R)-3-Hydroxyisononanoyl-[acyl-carrier protein] -> trans-isonon-2-enoyl-[acyl-carrier protein] + H2O | cytoplasm | - | - | -
EARi90x: enoyl-[acyl-carrier-protein] reductase (NADH) (iso-C9:0) | H+ + NADH + trans-isonon-2-enoyl-[acyl-carrier protein] -> NAD+ + Isononanoyl-ACP (iso-C9:0ACP) | cytoplasm | - | SCO1814 | -
EARi90y: enoyl-[acyl-carrier-protein] reductase (NADPH) (iso-C9:0) | NADPH + trans-isonon-2-enoyl-[acyl-carrier protein] + H+ -> Isononanoyl-ACP (iso-C9:0ACP) + NADP+ | cytoplasm | - | SCO1814 | -
EARi70y: enoyl-[acyl-carrier-protein] reductase (NADPH) (iso-C7:0) | trans-isohep-2-enoyl-[acyl-carrier protein] + H+ + NADPH -> NADP+ + Isoheptanoyl-ACP (iso-C7:0ACP) | cytoplasm | - | SCO1814 | -
ALAALA: D-alanine-D-alanine ligase | 2 D-Alanine + ATP -> D-Alanyl-D-alanine + Phosphate + H+ + ADP | cytoplasm | - | SCO5560 | -
ALAALAD: D-alanine-D-alanine dipeptidase | D-Alanyl-D-alanine + H2O -> 2 D-Alanine | cytoplasm | 3.4.13.22 | SCO3596 | -
ALALAC: D-alanine-D-lactate ligase | D-Alanine + D-Lactate + ATP -> Phosphate + D-Alanyl-D-lactate + ADP + H+ | cytoplasm | - | SCO3595 | -
FACOAE100: fatty-acid-CoA thioesterase (decanoate) | Decanoyl-CoA (n-C10:0CoA) + H2O -> CoA + Decanoate (n-C10:0) + H+ | cytoplasm | 3.1.2.2 | SCO1153 or SCO2773 | -
FACOAL100: fatty-acid-CoA ligase (decanoate) | Decanoate (n-C10:0) + ATP + CoA -> AMP + Diphosphate + Decanoyl-CoA (n-C10:0CoA) | cytoplasm | - | SCO6196 or SCO6195 or SCO2131 or SCO2444 or SCO2561 or SCO2720 or SCO3436 or SCO4006 or SCO5983 or SCO6552 or SCO6968 or SCO7244 | -
FACOAE120: fatty-acid-CoA thioesterase (dodecanoate) | Dodecanoyl-CoA (n-C12:0CoA) + H2O -> Dodecanoate (n-C12:0) + CoA + H+ | cytoplasm | 3.1.2.2 | SCO1153 or SCO2773 | -
FACOAL120: fatty-acid-CoA ligase (dodecanoate) | CoA + ATP + Dodecanoate (n-C12:0) -> AMP + Dodecanoyl-CoA (n-C12:0CoA) + Diphosphate | cytoplasm | - | SCO6196 or SCO6195 or SCO2131 or SCO2444 or SCO2561 or SCO2720 or SCO3436 or SCO4006 or SCO5983 or SCO6552 or SCO6968 or SCO7244 | -
FACOAE140: fatty-acid-CoA thioesterase (tetradecanoate) | Tetradecanoyl-CoA (n-C14:0CoA) + H2O -> tetradecanoate (n-C14:0) + CoA + H+ | cytoplasm | 3.1.2.2 | SCO1153 or SCO2773 | -
FACOAL140: fatty-acid-CoA ligase (tetradecanoate) | ATP + CoA + tetradecanoate (n-C14:0) -> AMP + Tetradecanoyl-CoA (n-C14:0CoA) + Diphosphate | cytoplasm | - | SCO6196 or SCO6195 or SCO2131 or SCO2444 or SCO2561 or SCO2720 or SCO3436 or SCO4006 or SCO5983 or SCO6552 or SCO6968 or SCO7244 | -
FACOAE141: fatty-acid-CoA thioesterase (tetradecenoate) | Tetradecenoyl-CoA (n-C14:1CoA) + H2O -> tetradecenoate (n-C14:1) + CoA + H+ | cytoplasm | - | SCO1153 or SCO2773 | -
FACOAL141: fatty-acid-CoA ligase (tetradecenoate) | ATP + tetradecenoate (n-C14:1) + CoA -> AMP + Tetradecenoyl-CoA (n-C14:1CoA) + Diphosphate | cytoplasm | 6.2.1.3 | SCO6196 or SCO6195 or SCO2131 or SCO2444 or SCO2561 or SCO2720 or SCO3436 or SCO4006 or SCO5983 or SCO6552 or SCO6968 or SCO7244 | -
FACOAE161: fatty-acid-CoA thioesterase (hexadecenoate) | Hexadecenoyl-CoA (n-C16:1CoA) + H2O -> Hexadecenoate (n-C16:1) + CoA + H+ | cytoplasm | - | SCO1153 or SCO2773 | -
FACOAL161: fatty-acid-CoA ligase (hexadecenoate) | ATP + Hexadecenoate (n-C16:1) + CoA -> Hexadecenoyl-CoA (n-C16:1CoA) + Diphosphate + AMP | cytoplasm | - | SCO6196 or SCO6195 or SCO2131 or SCO2444 or SCO2561 or SCO2720 or SCO3436 or SCO4006 or SCO5983 or SCO6552 or SCO6968 or SCO7244 | -
FACOAE181: fatty-acid-CoA thioesterase (octadecenoate) | Octadecenoyl-CoA (n-C18:1CoA) + H2O -> H+ + octadecenoate (n-C18:1) + CoA | cytoplasm | - | SCO1153 or SCO2773 | -
FACOAL181: fatty-acid-CoA ligase (octadecenoate) | ATP + octadecenoate (n-C18:1) + CoA -> AMP + Octadecenoyl-CoA (n-C18:1CoA) + Diphosphate | cytoplasm | - | SCO6196 or SCO6195 or SCO2131 or SCO2444 or SCO2561 or SCO2720 or SCO3436 or SCO4006 or SCO5983 or SCO6552 or SCO6968 or SCO7244 | -
FACOAE60: fatty-acid-CoA thioesterase (hexanoate) | Hexanoyl-CoA (n-C6:0CoA) + H2O -> CoA + Hexanoate (n-C6:0) + H+ | cytoplasm | - | SCO1153 or SCO2773 | -
FACOAL60: fatty-acid-CoA ligase (hexanoate) | Hexanoate (n-C6:0) + ATP + CoA -> Hexanoyl-CoA (n-C6:0CoA) + Diphosphate + AMP | cytoplasm | - | SCO6196 or SCO6195 or SCO2131 or SCO2444 or SCO2561 or SCO2720 or SCO3436 or SCO4006 or SCO5983 or SCO6552 or SCO6968 or SCO7244 | -
FACOAE80: fatty-acid-CoA thioesterase (octanoate) | Octanoyl-CoA (n-C8:0CoA) + H2O -> H+ + octanoate (n-C8:0) + CoA | cytoplasm | - | SCO1153 or SCO2773 | -
FACOAL80: fatty-acid-CoA ligase (octanoate) | octanoate (n-C8:0) + CoA + ATP -> AMP + Octanoyl-CoA (n-C8:0CoA) + Diphosphate | cytoplasm | 6.2.1.3 | SCO6196 or SCO6195 or SCO2131 or SCO2444 or SCO2561 or SCO2720 or SCO3436 or SCO4006 or SCO5983 or SCO6552 or SCO6968 or SCO7244 | -